Valine, leucine and isoleucine biosynthesis - Francisella tularensis subsp. tularensis TIGB03
KEGG pathway ftg00290
Organism: Francisella tularensis subsp. tularensis TIGB03 (Prokaryotes > Bacteria > other Gammaproteobacteria > Francisella)
The steps and any description are KEGG's general ones. This genome's genes are matched to them by orthology.
Class: Metabolism > Amino acid metabolism

[Valine/isoleucine biosynthesis, pyruvate => valine / 2-oxobutanoate => isoleucine (module M00019, partly present)]
Step 1: Pyruvate => (S)-2-Acetolactate. (S)-2-Acetolactate + CO2 <=> 2 Pyruvate (R00226, EC 2.2.1.6). Catalysed by acetolactate synthase I/III small subunit: ilvH (FTU_0686).
Step 2: (S)-2-Acetolactate <=> 3-Hydroxy-3-methyl-2-oxobutanoic acid. Reaction R05071. No gene is listed for this step.
Step 3: 3-Hydroxy-3-methyl-2-oxobutanoic acid <=> (R)-2,3-Dihydroxy-3-methylbutanoate. Reaction R04440. No gene is listed for this step.
Step 4: (R)-2,3-Dihydroxy-3-methylbutanoate => 3-Methyl-2-oxobutanoic acid. (R)-2,3-Dihydroxy-3-methylbutanoate <=> 3-Methyl-2-oxobutanoic acid + H2O (R04441, EC 4.2.1.9). Catalysed by dihydroxy-acid dehydratase: ilvD (FTU_0684).
Step 5: 3-Methyl-2-oxobutanoic acid => L-Valine. L-Valine + 2-Oxoglutarate <=> 3-Methyl-2-oxobutanoic acid + L-Glutamate (R01214, EC 2.6.1.42). Catalysed by branched-chain amino acid aminotransferase: ilvE (FTU_0234).
Step 6: New starting compound: 2-Oxobutanoate => (S)-2-Aceto-2-hydroxybutanoate. Pyruvate + 2-Oxobutanoate <=> (S)-2-Aceto-2-hydroxybutanoate + CO2 (R08648, EC 2.2.1.6). Catalysed by acetolactate synthase I/III small subunit: ilvH.
Step 7: (S)-2-Aceto-2-hydroxybutanoate <=> (R)-3-Hydroxy-3-methyl-2-oxopentanoate. Reaction R05069. No gene is listed for this step.
Step 8: (R)-3-Hydroxy-3-methyl-2-oxopentanoate <=> (R)-2,3-Dihydroxy-3-methylpentanoate. Reaction R05068. No gene is listed for this step.
Step 9: (R)-2,3-Dihydroxy-3-methylpentanoate => (S)-3-Methyl-2-oxopentanoic acid. (R)-2,3-Dihydroxy-3-methylpentanoate <=> (S)-3-Methyl-2-oxopentanoic acid + H2O (R05070, EC 4.2.1.9). Catalysed by dihydroxy-acid dehydratase: ilvD.
Step 10: (S)-3-Methyl-2-oxopentanoic acid => L-Isoleucine. L-Isoleucine + 2-Oxoglutarate <=> (S)-3-Methyl-2-oxopentanoic acid + L-Glutamate (R02199, EC 2.6.1.42). Catalysed by branched-chain amino acid aminotransferase: ilvE.

[Further reactions]
- 3-Methyl-2-oxobutanoic acid + Acetyl-CoA => alpha-Isopropylmalate. alpha-Isopropylmalate + CoA <=> Acetyl-CoA + 3-Methyl-2-oxobutanoic acid + H2O (R01213, EC 2.3.3.13). Catalysed by 2-isopropylmalate synthase: leuA (FTU_0235).
- L-Leucine <=> 4-Methyl-2-oxopentanoate. L-Leucine + 2-Oxoglutarate <=> 4-Methyl-2-oxopentanoate + L-Glutamate (R01090, EC 2.6.1.42). Catalysed by branched-chain amino acid aminotransferase: ilvE.
